NAD metabolism in Lactobacillus acidophilus ATCC 4796
Subsystem of AGORA 1.03 Lactobacillus acidophilus ATCC 4796, a genome-scale metabolic model of Lactobacillus acidophilus ATCC 4796. It holds 7 reactions and 6 genes.

1. NAD Kinase, EC 2.7.1.23
   ATP + NAD+ → ADP + H+ + NADP+  (cytosol)
   Genes: 525306.3.peg.328

2. NAD kinase (dTTP), EC 2.7.1.23
   dTTP + NAD+ → dTDP + H+ + NADP+  (cytosol)
   Genes: 525306.3.peg.328

3. nicotinamidase, EC 3.5.1.19
   H2O + Nicotinamide → Nicotinate + Ammonium  (cytosol)
   Genes: 525306.3.peg.1113 and 525306.3.peg.1114

4. NAPRTase, EC 2.4.2.11
   H+ + Nicotinate + 5-Phospho-alpha-D-ribose 1-diphosphate → Nicotinate D-ribonucleotide + Diphosphate  (cytosol)
   Genes: 525306.3.peg.206

5. Nicotinate-Nucleotide Adenylyltransferase, EC 2.7.7.1, 2.7.7.18
   ATP + H+ + Nicotinate D-ribonucleotide → Deamino-NAD+ + Diphosphate  (cytosol)
   Genes: 525306.3.peg.60

6. NAD synthase (nh3), EC 6.3.1.5, 6.3.5.1
   ATP + Deamino-NAD+ + Ammonium → AMP + H+ + NAD+ + Diphosphate  (cytosol)
   Genes: 525306.3.peg.207

7. NAD Synthase (Glutamine-Hydrolysing), EC 6.3.5.1
   ATP + Deamino-NAD+ + L-glutamine + H2O → AMP + L-glutamate(1-) + H+ + NAD+ + Diphosphate  (cytosol)